Organism: Homo sapiens
Category: Metabolic

Summary
A triglyceride (TG, triacylglycerol, TAG, or triacylglyceride) is an ester derived from glycerol and three fatty acids. Triglycerides are the main constituents of body fat in humans and other animals, as well as vegetable fat. They are also present in the blood to enable the bidirectional transference of adipose fat and blood glucose from the liver, and are a major component of human skin oils. (Wikipedia) De novo biosynthesis of triglycerides is also known as the phosphatidic acid pathway, and it is mainly associated with the liver and adipose tissue. All membrane-localized enzymes are coloured dark green in the image. First, dihydroxyacetone phosphate (or glycerone phosphate) from glycolysis is used by the cytosolic enzyme glycerol-3-phosphate dehydrogenase [NAD(+)] to synthesize sn-glycerol 3-phosphate. Second, the mitochondrial outer membrane enzyme glycerol-3-phosphate acyltransferase esterifies an acyl-group to the sn-1 position of sn-glycerol 3-phosphate to form 1-acyl-sn-glycerol 3-phosphate (lysophosphatidic acid or LPA). The next three steps are localized to the endoplasmic reticulum membrane. The enzyme 1-acyl-sn-glycerol-3-phosphate acyltransferase converts LPA into phosphatidic acid (1,2-diacyl-sn-glycerol 3-phosphate) by esterifying an acyl-group to the sn-2 position of the glycerol backbone. Next, magnesium-dependent phosphatidate phosphatase catalyzes the conversion of phosphatidic acid into diacylglycerol. Last, the enzyme diacylglycerol O-acyltransferase synthesizes triacylglycerol from diacylglycerol and a fatty acyl-CoA.

Proteins
Glycerol-3-phosphate acyltransferase 1, mitochondrial (GPAM, Q9HCL2); Glycerol-3-phosphate dehydrogenase [NAD(+)], cytoplasmic (GPD1, P21695); 1-acyl-sn-glycerol-3-phosphate acyltransferase alpha (AGPAT1, Q99943); Diacylglycerol O-acyltransferase 1 (DGAT1, O75907); Phosphatidate phosphatase LPIN1 (LPIN1, Q14693)

Metabolites
Coenzyme A; DG(22:0/18:2(9Z,12Z)/0:0); Dihydroxyacetone phosphate; Docosanoyl-CoA; Glycerol 3-phosphate; Hydrogen Ion; LPA(22:0/0:0); Linoleoyl-CoA; NAD; NADH; PA(22:0/18:2(9Z,12Z)); Phosphate; TG(22:0/18:2(9Z,12Z)/18:1(11Z)); Water; cis-Vaccenoyl-CoA

Reactions and transport
1. NADH + Dihydroxyacetone phosphate + Hydrogen Ion => NAD + Glycerol 3-phosphate; catalysed by Glycerol-3-phosphate dehydrogenase [NAD(+)], cytoplasmic (GPD1)
2. Docosanoyl-CoA + Glycerol 3-phosphate => Coenzyme A + LPA(22:0/0:0); catalysed by Glycerol-3-phosphate acyltransferase 1, mitochondrial (GPAM)
3. Linoleoyl-CoA + LPA(22:0/0:0) => Coenzyme A + PA(22:0/18:2(9Z,12Z)); catalysed by 1-acyl-sn-glycerol-3-phosphate acyltransferase alpha (AGPAT1)
4. PA(22:0/18:2(9Z,12Z)) + Water => Phosphate + DG(22:0/18:2(9Z,12Z)/0:0); catalysed by Phosphatidate phosphatase LPIN1 (LPIN1)
5. DG(22:0/18:2(9Z,12Z)/0:0) + cis-Vaccenoyl-CoA => Coenzyme A + TG(22:0/18:2(9Z,12Z)/18:1(11Z)); catalysed by Diacylglycerol O-acyltransferase 1 (DGAT1)

Linked pathways
Glycolysis via Dihydroxyacetone phosphate

References
PMID 18238778, PMID 21873652, PMID 16214399, PMID 8944226, PMID 24549054, PMID 7772607, PMID 14702039, PMID 17974005

Pathway: De Novo Triacylglycerol Biosynthesis TG(22:0/18:2(9Z,12Z)/18:1(11Z)) (SMP0019812, PW020687)